Metabolic pathways - Acetobacter pasteurianus IFO 3283-32 (part 6 of 7)
KEGG pathway apz01100
Organism: Acetobacter pasteurianus IFO 3283-32 (Prokaryotes > Bacteria > Alphaproteobacteria > Acetobacter)
Derived from the reference map by orthology, which does not show that the pathway is active here.

Further reactions:
(S)-Lactate <=> Lactoyl-CoA. Lactoyl-CoA + Propanoate <=> (S)-Lactate + Propanoyl-CoA (R01449, EC 2.8.3.1). Catalysed by propionate CoA-transferase: APA32_05650.
Methylglyoxal <=> Pyruvate. Methylglyoxal + NAD+ + H2O <=> Pyruvate + NADH + H+ (R00203, EC 1.2.1.22). Catalysed by lactaldehyde dehydrogenase / glycolaldehyde dehydrogenase: APA32_04640.
Pyruvate <=> (R)-Lactate. (R)-Lactate + 2 Ferricytochrome c <=> Pyruvate + 2 Ferrocytochrome c + 2 H+ (R00197, EC 1.1.2.4). Catalysed by D-lactate dehydrogenase (cytochrome): APA32_21930.
Pyruvate <=> (R)-Lactate. (R)-Lactate + NAD+ <=> Pyruvate + NADH + H+ (R00704, EC 1.1.1.28). Catalysed by D-lactate dehydrogenase (quinone): APA32_20440.
Pyruvate <=> L-Cysteine. L-Cysteine + H2O <=> Hydrogen sulfide + Pyruvate + Ammonia (R00782, EC 4.4.1.13). Catalysed by cysteine-S-conjugate beta-lyase: APA32_11930.
L-Cystine <=> Thiocysteine. L-Cystine + H2O <=> Pyruvate + Ammonia + Thiocysteine (R02408, EC 4.4.1.13). Catalysed by cysteine-S-conjugate beta-lyase: APA32_11930.
L-Cysteate <=> 3-Sulfopyruvate. L-Cysteate + 2-Oxoglutarate <=> 3-Sulfopyruvate + L-Glutamate (R02433, EC 2.6.1.1). Catalysed by aspartate aminotransferase: APA32_19530, APA32_19540, APA32_20750.
D-Alanine <=> D-Alanyl-D-alanine. ATP + 2 D-Alanine <=> ADP + Orthophosphate + D-Alanyl-D-alanine (R01150, EC 6.3.2.4). Catalysed by D-alanine-D-alanine ligase: APA32_19020.
Pyruvate <=> Mercaptopyruvate. Mercaptopyruvate + Thioredoxin <=> Hydrogen sulfide + Pyruvate + Thioredoxin disulfide (R03105, EC 2.8.1.2). Catalysed by thiosulfate/3-mercaptopyruvate sulfurtransferase: APA32_03780, APA32_11940.
Pyruvate <=> Acetate. Pyruvate + Ubiquinone + H2O <=> Acetate + Ubiquinol + CO2 (R03145, EC 1.2.5.1). Catalysed by pyruvate dehydrogenase (quinone): APA32_20860.
3-Sulfinylpyruvate <=> 3-Sulfino-L-alanine. 3-Sulfino-L-alanine + 2-Oxoglutarate <=> 3-Sulfinylpyruvate + L-Glutamate (R02619, EC 2.6.1.1). Catalysed by aspartate aminotransferase: APA32_19530, APA32_19540, APA32_20750.
3-Sulfino-L-alanine <=> Sulfur dioxide. 3-Sulfino-L-alanine <=> L-Alanine + Sulfur dioxide (R00863, EC 4.1.1.12). Catalysed by aspartate 4-decarboxylase: APA32_04430, APA32_15490.
L-Cysteine + [Enzyme]-cysteine <=> [Enzyme]-S-sulfanylcysteine. [Enzyme]-cysteine + L-Cysteine <=> [Enzyme]-S-sulfanylcysteine + L-Alanine (R07460, EC 2.8.1.7). Catalysed by cysteine desulfurase: nifS (APA32_26010), nifS (APA32_26020).
Pyruvate <=> (R)-Lactate. (R)-Lactate + Quinone <=> Pyruvate + Hydroquinone (R11591, EC 1.1.5.12). Catalysed by D-lactate dehydrogenase (quinone): APA32_20440.
Mercaptopyruvate <=> L-Cysteine. L-Cysteine + 2-Oxoglutarate <=> Mercaptopyruvate + Glutamate (R00896, EC 2.6.1.1). Catalysed by aspartate aminotransferase: APA32_19530, APA32_19540, APA32_20750.
Methylglyoxal <=> Hydroxyacetone. Methylglyoxal + NADPH + H+ <=> Hydroxyacetone + NADP+ (R02528, EC 1.1.1.-). Catalysed by NADP-dependent alcohol dehydrogenase: APA32_40430.
Phosphoenolpyruvate <=> Pyruvate. Nucleoside triphosphate + Pyruvate <=> NDP + Phosphoenolpyruvate (R02320, EC 2.7.1.40). Catalysed by pyruvate kinase: APA32_06160.
2-Oxoglutarate <=> Succinyl-CoA. 2-Oxoglutarate + CoA + NAD+ <=> Succinyl-CoA + CO2 + NADH + H+ (R08549, EC 1.2.1.105). Catalysed by 2-oxoglutarate dehydrogenase E1 component: APA32_07660; dihydrolipoyl dehydrogenase: APA32_07680, APA32_12150; 2-oxoglutarate dehydrogenase E2 component (dihydrolipoamide succinyltransferase): APA32_07670.
D-Glutamate <=> D-Glutamine. D-Glutamine + H2O <=> D-Glutamate + Ammonia (R01579, EC 3.5.1.2). Catalysed by phosphoribosylformylglycinamidine synthase subunit PurQ / glutaminase: APA32_12030.
Succinate semialdehyde <=> 2,4-Dihydroxyhept-2-enedioate. Succinate semialdehyde + Pyruvate <=> 2,4-Dihydroxyhept-2-enedioate (R01647, EC 4.1.2.52). Catalysed by 4-hydroxy-2-oxoheptanedioate aldolase: APA32_13850.
(S)-Methylmalonate semialdehyde <=> Propanoyl-CoA. (S)-Methylmalonate semialdehyde + CoA + NAD+ <=> Propanoyl-CoA + CO2 + NADH + H+ (R00935, EC 1.2.1.27). Catalysed by malonate-semialdehyde dehydrogenase (acetylating) / methylmalonate-semialdehyde dehydrogenase: APA32_13920.
(S)-Methylmalonate semialdehyde <=> Methylmalonate. (S)-Methylmalonate semialdehyde + NAD+ + H2O <=> Methylmalonate + NADH + H+ (R03869, EC 1.2.1.3). Catalysed by aldehyde dehydrogenase (NAD+): APA32_20430.
(S)-Methylmalonate semialdehyde <=> L-3-Aminoisobutanoate. L-Alanine + (S)-Methylmalonate semialdehyde <=> Pyruvate + L-3-Aminoisobutanoate (R04187, EC 2.6.1.18). Catalysed by beta-alanine--pyruvate transaminase: APA32_21580.
(S)-Methylmalonate semialdehyde <=> L-3-Aminoisobutanoate. L-3-Aminoisobutanoate + 2-Oxoglutarate <=> (S)-Methylmalonate semialdehyde + L-Glutamate (R04188, EC 2.6.1.22). Catalysed by 4-aminobutyrate aminotransferase / (S)-3-amino-2-methylpropionate transaminase / 5-aminovalerate transaminase: APA32_25330.
D-Phenylalanine <=> Phenylpyruvate. D-Phenylalanine + H2O + Quinone <=> Phenylpyruvate + Ammonia + Hydroquinone (R01374, EC 1.4.5.1). Catalysed by D-amino-acid dehydrogenase: APA32_06230, APA32_24980.
Phenylacetic acid <=> Phenylacetaldehyde. Phenylacetaldehyde + NAD+ + H2O <=> Phenylacetic acid + NADH + H+ (R02536, EC 1.2.1.39). Catalysed by phenylacetaldehyde dehydrogenase: APA32_22090.
L-Phenylalanine <=> Phenethylamine. L-Phenylalanine <=> Phenethylamine + CO2 (R00699, EC 4.1.1.28). Catalysed by aromatic-L-amino-acid/L-tryptophan decarboxylase: APA32_11090.
4-Hydroxyphenylacetaldehyde <=> 4-Hydroxyphenylacetate. 4-Hydroxyphenylacetaldehyde + NAD+ + H2O <=> 4-Hydroxyphenylacetate + NADH + H+ (R02695, EC 1.2.1.39). Catalysed by phenylacetaldehyde dehydrogenase: APA32_22090.
GTP <=> GMP. GTP + H2O <=> GMP + Diphosphate (R00426, EC 3.6.1.9). Catalysed by nucleoside triphosphate diphosphatase: mazG.
GTP <=> Guanosine 3'-diphosphate 5'-triphosphate. ATP + GTP <=> AMP + Guanosine 3'-diphosphate 5'-triphosphate (R00429, EC 2.7.6.5). Catalysed by GTP diphosphokinase / guanosine-3',5'-bis(diphosphate) 3'-diphosphatase: APA32_06450.
Guanosine 3'-diphosphate 5'-triphosphate <=> Guanosine 3',5'-bis(diphosphate). Guanosine 3'-diphosphate 5'-triphosphate + H2O <=> Guanosine 3',5'-bis(diphosphate) + Orthophosphate (R03409, EC 3.6.1.11, 3.6.1.40). Catalysed by exopolyphosphatase / guanosine-5'-triphosphate,3'-diphosphate pyrophosphatase: APA32_08810, APA32_14880.
Guanosine 3',5'-bis(diphosphate) <=> GDP. Guanosine 3',5'-bis(diphosphate) + H2O <=> GDP + Diphosphate (R00336, EC 3.1.7.2). Catalysed by GTP diphosphokinase / guanosine-3',5'-bis(diphosphate) 3'-diphosphatase: APA32_06450.
GDP <=> GTP. GTP + Pyruvate <=> GDP + Phosphoenolpyruvate (R00430, EC 2.7.1.40). Catalysed by pyruvate kinase: APA32_06160.
GTP <=> 3',5'-Cyclic GMP. GTP <=> 3',5'-Cyclic GMP + Diphosphate (R00434, EC 4.6.1.1). Catalysed by adenylate cyclase: APA32_08820.
Guanine <=> GMP. GMP + Diphosphate <=> Guanine + 5-Phospho-alpha-D-ribose 1-diphosphate (R01229, EC 2.4.2.22). Catalysed by xanthine phosphoribosyltransferase: APA32_17640.
Xanthine <=> Xanthosine 5'-phosphate. Xanthosine 5'-phosphate + Diphosphate <=> Xanthine + 5-Phospho-alpha-D-ribose 1-diphosphate (R02142, EC 2.4.2.22). Catalysed by xanthine phosphoribosyltransferase: APA32_17640.
dGTP <=> dGMP. dGTP + H2O <=> dGMP + Diphosphate (R01855, EC 3.6.1.-). Catalysed by XTP/dITP diphosphohydrolase: APA32_00620.
dGTP <=> Deoxyguanosine. dGTP + H2O <=> Deoxyguanosine + Triphosphate (R01856, EC 3.1.5.1). Catalysed by dGTPase: APA32_21190.
Tetrahydrofolate <=> 10-Formyltetrahydrofolate. 10-Formyltetrahydrofolate + H2O <=> Formate + Tetrahydrofolate (R00944, EC 3.5.1.10). Catalysed by formyltetrahydrofolate deformylase: APA32_05510.
Folinic acid <=> 5,10-Methenyltetrahydrofolate. ATP + Folinic acid + H+ <=> ADP + Orthophosphate + 5,10-Methenyltetrahydrofolate (R02301, EC 6.3.3.2). Catalysed by 5-formyltetrahydrofolate cyclo-ligase: APA32_02560.
Tetrahydrofolate <=> 10-Formyltetrahydrofolate. L-Methionyl-tRNA + 10-Formyltetrahydrofolate <=> Tetrahydrofolate + N-Formylmethionyl-tRNA (R03940, EC 2.1.2.9). Catalysed by methionyl-tRNA formyltransferase: APA32_06730.
Tetrahydrofolate <=> 5,10-Methenyltetrahydrofolate. 5'-Phosphoribosylglycinamide + 5,10-Methenyltetrahydrofolate + H2O <=> 5'-Phosphoribosyl-N-formylglycinamide + Tetrahydrofolate (R04326, EC 2.1.2.2). Catalysed by phosphoribosylglycinamide formyltransferase 1: APA32_08770.
Thiosulfate <=> Sulfite. Thiosulfate + Cyanide ion <=> Sulfite + Thiocyanate (R01931, EC 2.8.1.1). Catalysed by thiosulfate/3-mercaptopyruvate sulfurtransferase: APA32_03780, APA32_11940.
Adenosine <=> Adenine. Adenosine + Orthophosphate <=> Adenine + alpha-D-Ribose 1-phosphate (R01561, EC 2.4.2.1). Catalysed by purine-nucleoside/S-methyl-5'-thioadenosine phosphorylase / adenosine deaminase: APA32_23010.
AMP <=> Adenine. AMP + Diphosphate <=> Adenine + 5-Phospho-alpha-D-ribose 1-diphosphate (R00190, EC 2.4.2.7). Catalysed by adenine phosphoribosyltransferase: APA32_00820.
ATP <=> AMP. ATP + H2O <=> AMP + Diphosphate (R00087, EC 3.6.1.9). Catalysed by nucleoside triphosphate diphosphatase: mazG.
ATP <=> 3',5'-Cyclic AMP. ATP <=> 3',5'-Cyclic AMP + Diphosphate (R00089, EC 4.6.1.1). Catalysed by adenylate cyclase: APA32_08820.
dATP <=> dADP. dATP + Pyruvate <=> dADP + Phosphoenolpyruvate (R01138, EC 2.7.1.40). Catalysed by pyruvate kinase: APA32_06160.
dADP <=> dAMP. ATP + dAMP <=> ADP + dADP (R01547, EC 2.7.4.3). Catalysed by adenylate kinase: APA32_09520.
Methanesulfonic acid <=> Sulfite. Methanesulfonic acid + Reduced FMN + Oxygen <=> FMN + Sulfite + H2O + Formaldehyde (R10206, EC 1.14.14.34, 1.14.14.5). Catalysed by alkanesulfonate monooxygenase: APA32_14160.
Cob(I)yrinate a,c diamide <=> Adenosyl cobyrinate a,c diamide. Cob(I)yrinate a,c diamide + ATP <=> Adenosyl cobyrinate a,c diamide + Triphosphate (R05220, EC 2.5.1.17). Catalysed by cob(I)alamin adenosyltransferase: APA32_07140; cob(I)alamin adenosyltransferase: cobOP.
1-(5'-Phosphoribosyl)-5-amino-4-imidazolecarboxamide <=> 5-Amino-4-imidazolecarboxyamide. 1-(5'-Phosphoribosyl)-5-amino-4-imidazolecarboxamide + Diphosphate <=> 5-Amino-4-imidazolecarboxyamide + 5-Phospho-alpha-D-ribose 1-diphosphate (R04378, EC 2.4.2.7). Catalysed by adenine phosphoribosyltransferase: APA32_00820.
Dimethylallyl diphosphate <=> tRNA containing 6-isopentenyladenosine. Dimethylallyl diphosphate + tRNA adenine <=> Diphosphate + tRNA containing 6-isopentenyladenosine (R01122, EC 2.5.1.75). Catalysed by tRNA dimethylallyltransferase: APA32_19280.
D-Fructose <=> D-Fructose 6-phosphate. ATP + D-Fructose <=> ADP + D-Fructose 6-phosphate (R00760, EC 2.7.1.4). Catalysed by fructokinase: APA32_14900.
D-Fructose 1-phosphate <=> Glycerone phosphate. D-Fructose 1-phosphate <=> Glycerone phosphate + D-Glyceraldehyde (R02568, EC 4.1.2.13). Catalysed by fructose-bisphosphate aldolase, class I: APA32_02600.
CTP <=> CMP. CTP + H2O <=> CMP + Diphosphate (R00515, EC 3.6.1.9, 3.6.1.-). Catalysed by nucleoside triphosphate diphosphatase: mazG; nucleoside triphosphate pyrophosphatase: maf (APA32_19910), maf (APA32_26800).
CDP <=> CMP. ATP + CMP <=> ADP + CDP (R00512, EC 2.7.4.25). Catalysed by CMP/dCMP kinase: APA32_00590.
dCTP <=> dUTP. dCTP + H2O <=> dUTP + Ammonia (R02325, EC 3.5.4.13). Catalysed by dCTP deaminase: APA32_03890.
dUDP <=> dUMP. ATP + dUMP <=> ADP + dUDP (R02098, EC 2.7.4.9). Catalysed by dTMP kinase: APA32_11450.
L-Lysine <=> (3S)-3,6-Diaminohexanoate (R00461, EC 5.4.3.2). Catalysed by lysine 2,3-aminomutase: APA32_02760.
L-Pipecolate <=> Delta1-Piperideine-2-carboxylate. L-Pipecolate + NAD+ <=> Delta1-Piperideine-2-carboxylate + NADH + H+ (R02201, EC 1.5.1.1). Catalysed by 1-piperideine-2-carboxylate/1-pyrroline-2-carboxylate reductase [NAD(P)H]: APA32_08140.
L-Serine <=> 5,10-Methylenetetrahydromethanopterin. L-Serine + 5,6,7,8-Tetrahydromethanopterin <=> 5,10-Methylenetetrahydromethanopterin + Glycine + H2O (R09099, EC 2.1.2.1). Catalysed by glycine hydroxymethyltransferase: APA32_19360.
Chitobiose <=> N-Acetyl-D-glucosamine. Chitobiose + H2O <=> 2 N-Acetyl-D-glucosamine (R00022, EC 3.2.1.52). Catalysed by hexosaminidase: APA32_04270.
Uroporphyrinogen I <=> Coproporphyrinogen I. Uroporphyrinogen I <=> Coproporphyrinogen I + 4 CO2 (R04972, EC 4.1.1.37). Catalysed by uroporphyrinogen decarboxylase: APA32_26790.
Heme <=> Heme O. Heme + H2O + trans,trans-Farnesyl diphosphate <=> Heme O + Diphosphate (R07411, EC 2.5.1.141). Catalysed by heme o synthase: APA32_16820.
Heme O <=> Heme A. Heme O + H2O + 2 Acceptor <=> Heme A + 2 Reduced acceptor (R07412, EC 1.17.99.9). Catalysed by heme a synthase: APA32_00780.
L-Proline <=> 1-Pyrroline-2-carboxylate. L-Proline + NAD+ <=> 1-Pyrroline-2-carboxylate + NADH + H+ (R01246, EC 1.5.1.1). Catalysed by 1-piperideine-2-carboxylate/1-pyrroline-2-carboxylate reductase [NAD(P)H]: APA32_08140.
L-Proline <=> 1-Pyrroline-2-carboxylate. L-Proline + NADP+ <=> 1-Pyrroline-2-carboxylate + NADPH + H+ (R01249, EC 1.5.1.1). Catalysed by 1-piperideine-2-carboxylate/1-pyrroline-2-carboxylate reductase [NAD(P)H]: APA32_08140.
Hydroxyproline <=> L-1-Pyrroline-3-hydroxy-5-carboxylate. Hydroxyproline + NAD+ <=> L-1-Pyrroline-3-hydroxy-5-carboxylate + NADH + H+ (R03291, EC 1.5.1.2). Catalysed by pyrroline-5-carboxylate reductase: APA32_26410.
Hydroxyproline <=> L-1-Pyrroline-3-hydroxy-5-carboxylate. Hydroxyproline + NADP+ <=> L-1-Pyrroline-3-hydroxy-5-carboxylate + NADPH + H+ (R03293, EC 1.5.1.2). Catalysed by pyrroline-5-carboxylate reductase: APA32_26410.
alpha-D-Ribose 1-phosphate <=> D-Ribose 5-phosphate (R01057, EC 5.4.2.2). Catalysed by phosphoglucomutase: APA32_15810.
UMP <=> UTP. UTP + H2O <=> UMP + Diphosphate (R00662, EC 3.6.1.9, 3.6.1.-). Catalysed by nucleoside triphosphate diphosphatase: mazG; nucleoside triphosphate pyrophosphatase: maf.
UMP <=> Uracil. UMP + Diphosphate <=> Uracil + 5-Phospho-alpha-D-ribose 1-diphosphate (R00966, EC 2.4.2.9). Catalysed by uracil phosphoribosyltransferase: APA32_17660.
Riboflavin <=> FMN. FMN + H2O <=> Riboflavin + Orthophosphate (R00548, EC 3.1.3.2). Catalysed by 4-phytase / acid phosphatase: APA32_03230; acid phosphatase (class A): APA32_15150.
Thiamin diphosphate <=> Thiamin triphosphate. Thiamin diphosphate + ADP <=> Thiamin triphosphate + AMP (R11319, EC 2.7.4.3). Catalysed by adenylate kinase: APA32_09520.
1-Phosphatidyl-D-myo-inositol <=> Inositol 1-phosphate. 1-Phosphatidyl-D-myo-inositol + H2O <=> Inositol 1-phosphate + 1,2-Diacyl-sn-glycerol (R03332, EC 3.1.4.3). Catalysed by phospholipase C: APA32_15180.
Inositol 1-phosphate <=> myo-Inositol. Inositol 1-phosphate + H2O <=> myo-Inositol + Orthophosphate (R01185, EC 3.1.3.25). Catalysed by myo-inositol-1(or 4)-monophosphatase: APA32_11700, APA32_17820.
Menaquinone <=> Menaquinol. Menaquinone + H+ + NADH <=> Menaquinol + NAD+ (R02964, EC 1.6.5.2). Catalysed by NAD(P)H dehydrogenase (quinone): APA32_18620.
2-Polyprenyl-6-methoxyphenol <=> 2-Polyprenyl-6-methoxy-1,4-benzoquinone. 2-Polyprenyl-6-methoxyphenol + Oxygen <=> 2-Polyprenyl-6-methoxy-1,4-benzoquinone + H2O (R08773, EC 1.14.13.-). Catalysed by 2-octaprenyl-6-methoxyphenol hydroxylase: ubiHF.
2-Polyprenyl-6-methoxy-1,4-benzoquinone <=> 2-Polyprenyl-3-methyl-6-methoxy-1,4-benzoquinone. 2-Polyprenyl-6-methoxy-1,4-benzoquinone + S-Adenosyl-L-methionine <=> 2-Polyprenyl-3-methyl-6-methoxy-1,4-benzoquinone + S-Adenosyl-L-homocysteine (R08774). Catalysed by demethylmenaquinone methyltransferase / 2-methoxy-6-polyprenyl-1,4-benzoquinol methylase: APA32_12350.
Links Ubiquinol and Ubiquinone. 2 Ubiquinol + Oxygen + 4 H+ <=> 2 Ubiquinone + 2 H2O + 4 H+ (R11325, EC 7.1.1.7). Catalysed by cytochrome bd ubiquinol oxidase subunit I: APA32_15390, APA32_21500; cytochrome bd ubiquinol oxidase subunit II: APA32_15380, APA32_21490.
Links Ubiquinol and Ubiquinone. 2 Ubiquinol + Oxygen + 8 H+ <=> 2 Ubiquinone + 2 H2O + 8 H+ (R11335, EC 7.1.1.3). Catalysed by cytochrome o ubiquinol oxidase subunit II: APA32_00900; cytochrome o ubiquinol oxidase subunit I: APA32_00910.
meso-2,6-Diaminoheptanedioate <=> UDP-N-acetylmuramoyl-L-alanyl-gamma-D-glutamyl-meso-2,6-diaminopimelate. ATP + UDP-N-acetylmuramoyl-L-alanyl-D-glutamate + meso-2,6-Diaminoheptanedioate <=> ADP + Orthophosphate + UDP-N-acetylmuramoyl-L-alanyl-gamma-D-glutamyl-meso-2,6-diaminopimelate (R02788, EC 6.3.2.13). Catalysed by UDP-N-acetylmuramoyl-L-alanyl-D-glutamate--2,6-diaminopimelate ligase: APA32_18940.
UDP-N-acetylmuramoyl-L-alanyl-gamma-D-glutamyl-meso-2,6-diaminopimelate <=> UDP-N-acetylmuramoyl-L-alanyl-D-glutamyl-6-carboxy-L-lysyl-D-alanyl-D-alanine. ATP + UDP-N-acetylmuramoyl-L-alanyl-gamma-D-glutamyl-meso-2,6-diaminopimelate + D-Alanyl-D-alanine <=> ADP + Orthophosphate + UDP-N-acetylmuramoyl-L-alanyl-D-glutamyl-6-carboxy-L-lysyl-D-alanyl-D-alanine (R04617, EC 6.3.2.10). Catalysed by UDP-N-acetylmuramoyl-tripeptide--D-alanyl-D-alanine ligase: APA32_18950.
UDP-N-acetylmuramoyl-L-alanyl-D-glutamyl-6-carboxy-L-lysyl-D-alanyl-D-alanine <=> Undecaprenyl-diphospho-N-acetylmuramoyl-L-alanyl-D-glutamyl-meso-2,6-diaminopimeloyl-D-alanyl-D-alanine. UDP-N-acetylmuramoyl-L-alanyl-D-glutamyl-6-carboxy-L-lysyl-D-alanyl-D-alanine + di-trans,poly-cis-Undecaprenyl phosphate <=> UMP + Undecaprenyl-diphospho-N-acetylmuramoyl-L-alanyl-D-glutamyl-meso-2,6-diaminopimeloyl-D-alanyl-D-alanine (R05630, EC 2.7.8.13). Catalysed by phospho-N-acetylmuramoyl-pentapeptide-transferase: APA32_18960.
Undecaprenyl-diphospho-N-acetylmuramoyl-L-alanyl-D-glutamyl-meso-2,6-diaminopimeloyl-D-alanyl-D-alanine <=> Undecaprenyl-diphospho-N-acetylmuramoyl-(N-acetylglucosamine)-L-alanyl-D-glutamyl-meso-2,6-diaminopimeloyl-D-alanyl-D-alanine. Undecaprenyl-diphospho-N-acetylmuramoyl-L-alanyl-D-glutamyl-meso-2,6-diaminopimeloyl-D-alanyl-D-alanine + UDP-N-acetyl-alpha-D-glucosamine <=> Undecaprenyl-diphospho-N-acetylmuramoyl-(N-acetylglucosamine)-L-alanyl-D-glutamyl-meso-2,6-diaminopimeloyl-D-alanyl-D-alanine + UDP (R05032, EC 2.4.1.227). Catalysed by UDP-N-acetylglucosamine--N-acetylmuramyl-(pentapeptide) pyrophosphoryl-undecaprenol N-acetylglucosamine transferase: APA32_18990.
UDP-glucose <=> D-Glucose 1-phosphate. UDP-glucose + H2O <=> UMP + D-Glucose 1-phosphate (R00287, EC 3.6.1.9). Catalysed by nucleoside triphosphate diphosphatase: mazG.
alpha,alpha-Trehalose <=> D-Glucose. alpha,alpha-Trehalose + H2O <=> 2 D-Glucose (R00010, EC 3.2.1.28). Catalysed by alpha,alpha-trehalase: APA32_12690.
UDP-glucose <=> alpha,alpha'-Trehalose 6-phosphate. UDP-glucose + alpha-D-Glucose 6-phosphate <=> UDP + alpha,alpha'-Trehalose 6-phosphate (R02737, EC 2.4.1.15). Catalysed by trehalose 6-phosphate synthase: APA32_02340.
alpha,alpha'-Trehalose 6-phosphate <=> alpha,alpha-Trehalose. alpha,alpha'-Trehalose 6-phosphate + H2O <=> alpha,alpha-Trehalose + Orthophosphate (R02778, EC 3.1.3.12). Catalysed by trehalose 6-phosphate phosphatase: APA32_02330.
D-Glucuronolactone <=> D-Glucarate. D-Glucuronolactone + NAD+ + 2 H2O <=> D-Glucarate + NADH + H+ (R02957, EC 1.2.1.3). Catalysed by aldehyde dehydrogenase (NAD+): APA32_20430.
O-Succinyl-L-homoserine <=> L-Homocysteine. O-Succinyl-L-homoserine + Hydrogen sulfide <=> L-Homocysteine + Succinate (R01288, EC 2.5.1.-). Catalysed by O-succinylhomoserine sulfhydrylase: APA32_18390.
Indole-3-acetaldehyde <=> Indole-3-acetate. Indole-3-acetaldehyde + NAD+ + H2O <=> Indole-3-acetate + NADH + H+ (R02678, EC 1.2.1.3). Catalysed by aldehyde dehydrogenase (NAD+): APA32_20430.
3-Indoleacetonitrile <=> Indole-3-acetate. 3-Indoleacetonitrile + 2 H2O <=> Indole-3-acetate + Ammonia (R03093, EC 3.5.5.1). Catalysed by nitrilase: APA32_41660.
3,4-Dihydroxyphenylacetaldehyde <=> 3,4-Dihydroxyphenylacetate. 3,4-Dihydroxyphenylacetaldehyde + NAD+ + H2O <=> 3,4-Dihydroxyphenylacetate + NADH + H+ (R03300, EC 1.2.1.39). Catalysed by phenylacetaldehyde dehydrogenase: APA32_22090.
3-Hydroxyanthranilate <=> Cinnavalininate. 2 3-Hydroxyanthranilate + 4 Oxygen <=> Cinnavalininate + 2 Superoxide + 2 Hydrogen peroxide + 2 H+ (R02670, EC 1.11.1.6). Catalysed by catalase: APA32_13180.
Nicotinate D-ribonucleotide <=> Nicotinate. Nicotinate D-ribonucleotide + Diphosphate + ADP + Orthophosphate <=> Nicotinate + 5-Phospho-alpha-D-ribose 1-diphosphate + ATP + H2O + H+ (R01724, EC 6.3.4.21). Catalysed by nicotinate phosphoribosyltransferase: APA32_19160.
Nicotinate <=> Nicotinamide. Nicotinamide + H2O <=> Nicotinate + Ammonia (R01268, EC 3.5.1.19). Catalysed by nicotinamidase/pyrazinamidase: APA32_19190.
Nicotinate D-ribonucleotide <=> Deamino-NAD+. Deamino-NAD+ + H2O <=> AMP + Nicotinate D-ribonucleotide (R03004, EC 3.6.1.9). Catalysed by nucleoside triphosphate diphosphatase: mazG.
NAD+ <=> NADP+. ATP + NAD+ <=> ADP + NADP+ (R00104, EC 2.7.1.23). Catalysed by NAD+ kinase: APA32_19720.
NAD+ <=> NADP+. NADPH + NAD+ + H+ <=> NADP+ + NADH + H+ (R13176, EC 7.1.1.1). Catalysed by proton-translocating NAD(P)+ transhydrogenase subunit alpha: APA32_00270, APA32_00280; proton-translocating NAD(P)+ transhydrogenase subunit beta: APA32_00260.
dGDP <=> dGTP. dGTP + Pyruvate <=> dGDP + Phosphoenolpyruvate (R01858, EC 2.7.1.40). Catalysed by pyruvate kinase: APA32_06160.
dGDP <=> dGMP. ATP + dGMP <=> ADP + dGDP (R02090, EC 2.7.4.8). Catalysed by guanylate kinase: APA32_06880.
dCDP <=> dCMP. ATP + dCMP <=> ADP + dCDP (R01665, EC 2.7.4.25). Catalysed by CMP/dCMP kinase: APA32_00590.
L-Alanine <=> L-Aspartate. L-Aspartate <=> L-Alanine + CO2 (R00397, EC 4.1.1.12). Catalysed by aspartate 4-decarboxylase: APA32_04430, APA32_15490.
L-Alanine <=> D-Alanine (R00401, EC 5.1.1.1). Catalysed by alanine racemase: APA32_24990.
Formate <=> CO2. Formate + NAD+ <=> H+ + CO2 + NADH (R00519, EC 1.17.1.9). Catalysed by formate dehydrogenase major subunit: APA32_14860; formate dehydrogenase iron-sulfur subunit: APA32_14850; formate dehydrogenase subunit gamma: APA32_14840.
Formyl-CoA <=> Oxalyl-CoA. Oxalyl-CoA <=> Formyl-CoA + CO2 (R01908, EC 4.1.1.8). Catalysed by oxalyl-CoA decarboxylase: APA32_15720.
Formyl-CoA + Oxalate <=> Oxalyl-CoA + Formate. Formyl-CoA + Oxalate <=> Formate + Oxalyl-CoA (R07290, EC 2.8.3.16). Catalysed by formyl-CoA transferase: APA32_15730.
Indole <=> L-Tryptophan. L-Serine + Indole <=> L-Tryptophan + H2O (R00674, EC 4.2.1.20). Catalysed by tryptophan synthase alpha chain: APA32_03120; tryptophan synthase beta chain: APA32_03110.
3-Dehydroshikimate <=> Shikimate. Shikimate + PQQ <=> 3-Dehydroshikimate + PQQH2 (R02415, EC 1.1.5.8). Catalysed by quinate dehydrogenase (quinone): APA32_21550.
Pyridoxal phosphate <=> Pyridoxamine phosphate. Pyridoxamine phosphate + H2O + Oxygen <=> Pyridoxal phosphate + Ammonia + Hydrogen peroxide (R00277, EC 1.4.3.5). Catalysed by pyridoxamine 5'-phosphate oxidase: APA32_11510.
D-Gluconic acid <=> D-Glucono-1,5-lactone. D-Glucono-1,5-lactone + H2O <=> D-Gluconic acid (R01519, EC 3.1.1.17). Catalysed by gluconolactonase: APA32_06170.
D-Glucono-1,5-lactone <=> D-Glucose. D-Glucose + Ubiquinone <=> D-Glucono-1,5-lactone + Ubiquinol (R06620, EC 1.1.5.2). Catalysed by quinoprotein glucose dehydrogenase: APA32_06330, APA32_14620.
D-Gluconic acid <=> 6-Phospho-D-gluconate. ATP + D-Gluconic acid <=> ADP + 6-Phospho-D-gluconate (R01737, EC 2.7.1.12). Catalysed by gluconokinase: APA32_23170.
O-Phospho-L-serine <=> L-Cysteine. O-Phospho-L-serine + Hydrogen sulfide <=> L-Cysteine + Orthophosphate (R07274, EC 2.5.1.47). Catalysed by cysteine synthase: APA32_07480, APA32_22700.
dTTP <=> dTMP. dTTP + H2O <=> dTMP + Diphosphate (R11323, EC 3.6.1.9, 3.6.1.-). Catalysed by nucleoside triphosphate diphosphatase: mazG; nucleoside triphosphate pyrophosphatase: maf.
7,8-Diaminononanoate <=> 8-Amino-7-(carboxyamino)nonanoate. 7,8-Diaminononanoate + CO2 <=> 8-Amino-7-(carboxyamino)nonanoate (R12933, EC 6.3.3.3). Catalysed by dethiobiotin synthetase: APA32_10930.
Biotin <=> Biotinyl-5'-AMP. ATP + Biotin <=> Diphosphate + Biotinyl-5'-AMP (R01074, EC 6.3.4.15). Catalysed by BirA family transcriptional regulator, biotin operon repressor / biotin---[acetyl-CoA-carboxylase] ligase: APA32_16300.
Biotinyl-5'-AMP <=> Holo-[carboxylase]. Biotinyl-5'-AMP + Apo-[carboxylase] <=> AMP + Holo-[carboxylase] (R05145, EC 6.3.4.15). Catalysed by BirA family transcriptional regulator, biotin operon repressor / biotin---[acetyl-CoA-carboxylase] ligase: APA32_16300.
Allantoate <=> (S)-Ureidoglycine. Allantoate + H2O <=> (S)-Ureidoglycine + Ammonia + CO2 (R02423, EC 3.5.3.9). Catalysed by allantoate deiminase: APA32_12830.
Urea <=> Urea-1-carboxylate. ATP + Urea + HCO3- <=> ADP + Orthophosphate + Urea-1-carboxylate (R00774, EC 6.3.4.6). Catalysed by urea/guanidine carboxylase: APA32_13990.
Urea-1-carboxylate <=> CO2. Urea-1-carboxylate + H2O <=> 2 CO2 + 2 Ammonia (R00005, EC 3.5.1.54). Catalysed by allophanate hydrolase: APA32_14000.
Urea <=> HCO3-. Urea + 2 H2O <=> HCO3- + 2 Ammonia (R13420, EC 3.5.1.5). Catalysed by urease subunit alpha: APA32_23440; urease subunit beta: APA32_23450; urease subunit gamma: APA32_23460.
HCO3- <=> CO2. HCO3- + H+ <=> CO2 + H2O (R10092, EC 4.2.1.1). Catalysed by carbonic anhydrase: APA32_06410.
(S)-Ureidoglycine <=> Glycine. (S)-Ureidoglycine + Glyoxylate <=> Glycine + Oxalureate (R10908, EC 2.6.1.112). Catalysed by (S)-ureidoglycine---glyoxylate transaminase: APA32_12840.
Reduced FMN <=> Dimethylbenzimidazole. Reduced FMN + Oxygen <=> Dimethylbenzimidazole + D-Erythrose 4-phosphate + H2O (R09083, EC 1.13.11.79). Catalysed by 5,6-dimethylbenzimidazole synthase: APA32_22470.
Methylamine <=> Formaldehyde. Methylamine + H2O + 2 Amicyanin <=> Formaldehyde + Ammonia + 2 Reduced amicyanin + 2 H+ (R00606, EC 1.4.9.1). Catalysed by methylamine dehydrogenase light chain: APA32_04570; methylamine dehydrogenase heavy chain: APA32_04540.
S-(Hydroxymethyl)glutathione <=> S-Formylglutathione. S-(Hydroxymethyl)glutathione + NAD+ <=> S-Formylglutathione + NADH + H+ (R06983, EC 1.1.1.284). Catalysed by S-(hydroxymethyl)glutathione dehydrogenase / alcohol dehydrogenase: APA32_12700.
S-Formylglutathione <=> Formate. S-Formylglutathione + H2O <=> Formate + Glutathione (R00527, EC 3.1.2.12). Catalysed by S-formylglutathione hydrolase: APA32_10150.
Molybdoenzyme molybdenum cofactor <=> Guanylyl molybdenum cofactor. Molybdoenzyme molybdenum cofactor + GTP <=> Guanylyl molybdenum cofactor + Diphosphate (R11581, EC 2.7.7.77). Catalysed by molybdenum cofactor guanylyltransferase: APA32_14800.
Molybdoenzyme molybdenum cofactor <=> Cytidylyl molybdenum cofactor. Molybdoenzyme molybdenum cofactor + CTP <=> Cytidylyl molybdenum cofactor + Diphosphate (R11582, EC 2.7.7.76). Catalysed by molybdenum cofactor cytidylyltransferase: APA32_24190.
5-Oxoproline <=> L-Glutamate. ATP + 5-Oxoproline + 2 H2O <=> ADP + Orthophosphate + L-Glutamate (R00251, EC 3.5.2.9). Catalysed by 5-oxoprolinase (ATP-hydrolysing) subunit A: APA32_20680; 5-oxoprolinase (ATP-hydrolysing) subunit C: APA32_20690.
Propanoate <=> Propanoyl-CoA. ATP + Propanoate + CoA <=> AMP + Diphosphate + Propanoyl-CoA (R00925, EC 6.2.1.1, 6.2.1.17). Catalysed by acetyl-CoA synthetase: APA32_03620, APA32_07080; propionyl-CoA synthetase: APA32_41600.
Propanoate <=> Propanoyl-CoA. Acetyl-CoA + Propanoate <=> Acetate + Propanoyl-CoA (R00928, EC 2.8.3.1). Catalysed by propionate CoA-transferase: APA32_05650.
Propanoate <=> Propanoyl phosphate. ATP + Propanoate <=> ADP + Propanoyl phosphate (R01353, EC 2.7.2.1). Catalysed by acetate kinase: APA32_14700.
myo-Inositol 4-phosphate <=> myo-Inositol. myo-Inositol 4-phosphate + H2O <=> myo-Inositol + Orthophosphate (R01186, EC 3.1.3.25). Catalysed by myo-inositol-1(or 4)-monophosphatase: APA32_11700, APA32_17820.
4-Aminobutyraldehyde <=> 4-Aminobutanoate. 4-Aminobutyraldehyde + NADP+ + H2O <=> 4-Aminobutanoate + NADPH + H+ (R01986, EC 1.2.1.3). Catalysed by aldehyde dehydrogenase (NAD+): APA32_20430.
